ala_ana (SBRG/MetPath): Cell Envelope Biosynthesis
Organism: Escherichia coli str. K-12 substr. MG1655
134 reactions and 53 genes.

1. 3-oxoacyl-[acyl-carrier-protein] reductase (n-C4:0) (3OAR40), EC 1.1.1.100
   Acetoacetyl-ACP + H+ + Nicotinamide adenine dinucleotide phosphate - reduced ⇌ (3R)-3-Hydroxyacyl-[acyl-carrier protein] + Nicotinamide adenine dinucleotide phosphate  (cytosol)
   Genes: fabG

2. 3-hydroxyacyl-[acyl-carrier-protein] dehydratase (n-C4:0) (3HAD40), EC 4.2.1.58
   (3R)-3-Hydroxyacyl-[acyl-carrier protein] → But-2-enoyl-[acyl-carrier protein] + H2O  (cytosol)
   Genes: fabA or fabZ

3. Enoyl-[acyl-carrier-protein] reductase (NADH) (n-C4:0) (EAR40x), EC 2.3.1.-
   But-2-enoyl-[acyl-carrier protein] + H+ + Nicotinamide adenine dinucleotide - reduced → Butyryl-ACP (n-C4:0ACP) + Nicotinamide adenine dinucleotide  (cytosol)
   Genes: fabI

4. 3-oxoacyl-[acyl-carrier-protein] synthase (n-C6:0) (3OAS60), EC 2.3.1.86
   Butyryl-ACP (n-C4:0ACP) + H+ + Malonyl-[acyl-carrier protein] → 3-Oxohexanoyl-[acyl-carrier protein] + Acyl carrier protein + CO2  (cytosol)
   Genes: fabF or fabB

5. 3-oxoacyl-[acyl-carrier-protein] reductase (n-C6:0) (3OAR60), EC 1.1.1.100, 2.3.1.-, 2.3.1.85
   3-Oxohexanoyl-[acyl-carrier protein] + H+ + Nicotinamide adenine dinucleotide phosphate - reduced ⇌ (R)-3-Hydroxyhexanoyl-[acyl-carrier protein] + Nicotinamide adenine dinucleotide phosphate  (cytosol)
   Genes: fabG

6. 3-hydroxyacyl-[acyl-carrier-protein] dehydratase (n-C6:0) (3HAD60), EC 2.3.1.-, 2.3.1.85, 2.3.1.86
   (R)-3-Hydroxyhexanoyl-[acyl-carrier protein] → H2O + Trans-Hex-2-enoyl-[acyl-carrier protein]  (cytosol)
   Genes: fabA or fabZ

7. Enoyl-[acyl-carrier-protein] reductase (NADH) (n-C6:0) (EAR60x), EC 2.3.1.-
   H+ + Nicotinamide adenine dinucleotide - reduced + Trans-Hex-2-enoyl-[acyl-carrier protein] → Hexanoyl-ACP (n-C6:0ACP) + Nicotinamide adenine dinucleotide  (cytosol)
   Genes: fabI

8. 3-oxoacyl-[acyl-carrier-protein] synthase (n-C8:0) (3OAS80), EC 2.3.1.86
   H+ + Hexanoyl-ACP (n-C6:0ACP) + Malonyl-[acyl-carrier protein] → 3-Oxooctanoyl-[acyl-carrier protein] + Acyl carrier protein + CO2  (cytosol)
   Genes: fabB or fabF

9. 3-oxoacyl-[acyl-carrier-protein] reductase (n-C8:0) (3OAR80), EC 1.1.1.100, 2.3.1.-, 2.3.1.85
   3-Oxooctanoyl-[acyl-carrier protein] + H+ + Nicotinamide adenine dinucleotide phosphate - reduced ⇌ (R)-3-Hydroxyoctanoyl-[acyl-carrier protein] + Nicotinamide adenine dinucleotide phosphate  (cytosol)
   Genes: fabG

10. 3-hydroxyacyl-[acyl-carrier-protein] dehydratase (n-C8:0) (3HAD80), EC 2.3.1.-, 2.3.1.85, 2.3.1.86
   (R)-3-Hydroxyoctanoyl-[acyl-carrier protein] → H2O + Trans-Oct-2-enoyl-[acyl-carrier protein]  (cytosol)
   Genes: fabA or fabZ

11. Enoyl-[acyl-carrier-protein] reductase (NADH) (n-C8:0) (EAR80x), EC 2.3.1.-
   H+ + Nicotinamide adenine dinucleotide - reduced + Trans-Oct-2-enoyl-[acyl-carrier protein] → Nicotinamide adenine dinucleotide + Octanoyl-ACP (n-C8:0ACP)  (cytosol)
   Genes: fabI

12. 3-oxoacyl-[acyl-carrier-protein] synthase (n-C10:0) (3OAS100), EC 2.3.1.86
   H+ + Malonyl-[acyl-carrier protein] + Octanoyl-ACP (n-C8:0ACP) → 3-Oxodecanoyl-[acyl-carrier protein] + Acyl carrier protein + CO2  (cytosol)
   Genes: fabB or fabF

13. 3-oxoacyl-[acyl-carrier-protein] reductase (n-C10:0) (3OAR100), EC 1.1.1.100, 2.3.1.-, 2.3.1.85
   3-Oxodecanoyl-[acyl-carrier protein] + H+ + Nicotinamide adenine dinucleotide phosphate - reduced ⇌ (R)-3-Hydroxydecanoyl-[acyl-carrier protein] + Nicotinamide adenine dinucleotide phosphate  (cytosol)
   Genes: fabG

14. 3-hydroxyacyl-[acyl-carrier-protein] dehydratase (n-C10:0) (3HAD100), EC 2.3.1.-, 2.3.1.85, 2.3.1.86
   (R)-3-Hydroxydecanoyl-[acyl-carrier protein] → H2O + Trans-Dec-2-enoyl-[acyl-carrier protein]  (cytosol)
   Genes: fabA or fabZ

15. Enoyl-[acyl-carrier-protein] reductase (NADH) (n-C10:0) (EAR100x), EC 2.3.1.-
   H+ + Nicotinamide adenine dinucleotide - reduced + Trans-Dec-2-enoyl-[acyl-carrier protein] → Decanoyl-ACP (n-C10:0ACP) + Nicotinamide adenine dinucleotide  (cytosol)
   Genes: fabI

16. 3-oxoacyl-[acyl-carrier-protein] synthase (n-C12:0) (3OAS120), EC 2.3.1.86
   Decanoyl-ACP (n-C10:0ACP) + H+ + Malonyl-[acyl-carrier protein] → 3-Oxododecanoyl-[acyl-carrier protein] + Acyl carrier protein + CO2  (cytosol)
   Genes: fabF or fabB

17. 3-oxoacyl-[acyl-carrier-protein] reductase (n-C12:0) (3OAR120), EC 1.1.1.100, 2.3.1.-, 2.3.1.85
   3-Oxododecanoyl-[acyl-carrier protein] + H+ + Nicotinamide adenine dinucleotide phosphate - reduced ⇌ (R)-3-Hydroxydodecanoyl-[acyl-carrier protein] + Nicotinamide adenine dinucleotide phosphate  (cytosol)
   Genes: fabG

18. 3-hydroxyacyl-[acyl-carrier-protein] dehydratase (n-C12:0) (3HAD120), EC 2.3.1.-, 2.3.1.85, 2.3.1.86
   (R)-3-Hydroxydodecanoyl-[acyl-carrier protein] → H2O + Trans-Dodec-2-enoyl-[acyl-carrier protein]  (cytosol)
   Genes: fabZ or fabA

19. Enoyl-[acyl-carrier-protein] reductase (NADH) (n-C12:0) (EAR120x), EC 2.3.1.-
   H+ + Nicotinamide adenine dinucleotide - reduced + Trans-Dodec-2-enoyl-[acyl-carrier protein] → Dodecanoyl-ACP (n-C12:0ACP) + Nicotinamide adenine dinucleotide  (cytosol)
   Genes: fabI

20. 3-oxoacyl-[acyl-carrier-protein] synthase (n-C14:0) (3OAS140), EC 2.3.1.86
   Dodecanoyl-ACP (n-C12:0ACP) + H+ + Malonyl-[acyl-carrier protein] → 3-Oxotetradecanoyl-[acyl-carrier protein] + Acyl carrier protein + CO2  (cytosol)
   Genes: fabB or fabF

21. 3-oxoacyl-[acyl-carrier-protein] reductase (n-C14:0) (3OAR140), EC 1.1.1.100, 2.3.1.-, 2.3.1.85
   3-Oxotetradecanoyl-[acyl-carrier protein] + H+ + Nicotinamide adenine dinucleotide phosphate - reduced ⇌ (R)-3-Hydroxytetradecanoyl-[acyl-carrier protein] + Nicotinamide adenine dinucleotide phosphate  (cytosol)
   Genes: fabG

22. 3-hydroxyacyl-[acyl-carrier-protein] dehydratase (n-C14:0) (3HAD140), EC 2.3.1.-, 2.3.1.85, 2.3.1.86
   (R)-3-Hydroxytetradecanoyl-[acyl-carrier protein] → H2O + Trans-Tetradec-2-enoyl-[acyl-carrier protein]  (cytosol)
   Genes: fabA or fabZ

23. Enoyl-[acyl-carrier-protein] reductase (NADH) (n-C14:0) (EAR140x), EC 2.3.1.-
   H+ + Nicotinamide adenine dinucleotide - reduced + Trans-Tetradec-2-enoyl-[acyl-carrier protein] → Myristoyl-ACP (n-C14:0ACP) + Nicotinamide adenine dinucleotide  (cytosol)
   Genes: fabI

24. 3-oxoacyl-[acyl-carrier-protein] synthase (n-C16:0) (3OAS160), EC 2.3.1.86
   H+ + Malonyl-[acyl-carrier protein] + Myristoyl-ACP (n-C14:0ACP) → 3-Oxohexadecanoyl-[acyl-carrier protein] + Acyl carrier protein + CO2  (cytosol)
   Genes: fabB or fabF

25. 3-oxoacyl-[acyl-carrier-protein] reductase (n-C16:0) (3OAR160), EC 1.1.1.100, 2.3.1.-, 2.3.1.85
   3-Oxohexadecanoyl-[acyl-carrier protein] + H+ + Nicotinamide adenine dinucleotide phosphate - reduced ⇌ R-3-hydroxypalmitoyl-[acyl-carrier protein] + Nicotinamide adenine dinucleotide phosphate  (cytosol)
   Genes: fabG

26. 3-hydroxyacyl-[acyl-carrier-protein] dehydratase (n-C16:0) (3HAD160), EC 2.3.1.-, 2.3.1.85, 2.3.1.86
   R-3-hydroxypalmitoyl-[acyl-carrier protein] → H2O + Trans-Hexadec-2-enoyl-[acyl-carrier protein]  (cytosol)
   Genes: fabA or fabZ

27. Enoyl-[acyl-carrier-protein] reductase (NADH) (n-C16:0) (EAR160x), EC 1.3.1.9
   H+ + Nicotinamide adenine dinucleotide - reduced + Trans-Hexadec-2-enoyl-[acyl-carrier protein] → Nicotinamide adenine dinucleotide + Palmitoyl-ACP (n-C16:0ACP)  (cytosol)
   Genes: fabI

28. 3-oxoacyl-[acyl-carrier-protein] synthase (n-C18:0) (3OAS180), EC 2.3.1.41
   H+ + Malonyl-[acyl-carrier protein] + Palmitoyl-ACP (n-C16:0ACP) → 3-Oxooctadecanoyl-[acyl-carrier protein] + Acyl carrier protein + CO2  (cytosol)
   Genes: fabF or fabB

29. 3-oxoacyl-[acyl-carrier-protein] reductase (n-C18:0) (3OAR180), EC 1.1.1.100
   3-Oxooctadecanoyl-[acyl-carrier protein] + H+ + Nicotinamide adenine dinucleotide phosphate - reduced ⇌ (R)-3-Hydroxyoctadecanoyl-[acyl-carrier protein] + Nicotinamide adenine dinucleotide phosphate  (cytosol)
   Genes: fabG

30. 3-hydroxyacyl-[acyl-carrier-protein] dehydratase (n-C18:0) (3HAD180), EC 2.3.1.-, 4.2.1.-, 4.2.1.61
   (R)-3-Hydroxyoctadecanoyl-[acyl-carrier protein] → H2O + Trans-octadec-2-enoyl-[acyl-carrier protein]  (cytosol)
   Genes: fabA or fabZ

31. Enoyl-[acyl-carrier-protein] reductase (NADH) (n-C18:0) (EAR180x), EC 1.3.1.9
   H+ + Nicotinamide adenine dinucleotide - reduced + Trans-octadec-2-enoyl-[acyl-carrier protein] → Nicotinamide adenine dinucleotide + Octadecanoyl-ACP (n-C18:0ACP)  (cytosol)
   Genes: fabI

32. Enoyl-[acyl-carrier-protein] reductase (NADPH) (n-C18:0) (EAR180y), EC 1.3.1.10
   H+ + Nicotinamide adenine dinucleotide phosphate - reduced + Trans-octadec-2-enoyl-[acyl-carrier protein] → Nicotinamide adenine dinucleotide phosphate + Octadecanoyl-ACP (n-C18:0ACP)  (cytosol)
   Genes: fabI

33. Acyl-[acyl-carrier-protein] synthetase (n-C14:0) (AACPS1), EC 6.2.1.20
   Acyl carrier protein + ATP + Tetradecanoate (n-C14:0) → AMP + Myristoyl-ACP (n-C14:0ACP) + Diphosphate  (cytosol)
   Genes: aas and acpP

34. Fatty-acyl-ACP hydrolase (FA140ACPHi), EC 3.1.2.14
   H2O + Myristoyl-ACP (n-C14:0ACP) → Acyl carrier protein + H+ + Tetradecanoate (n-C14:0)  (cytosol)
   Genes: acpH

35. Acyl-[acyl-carrier-protein] synthetase  (n-C14:1) (AACPS2), EC 6.2.1.20
   Acyl carrier protein + ATP + Tetradecenoate (n-C14:1) → AMP + Diphosphate + Cis-tetradec-7-enoyl-[acyl-carrier protein] (n-C14:1)  (cytosol)
   Genes: aas and acpP

36. 3-oxoacyl-[acyl-carrier-protein] synthase (n-C16:1) (3OAS161), EC 2.3.1.41
   H+ + Malonyl-[acyl-carrier protein] + Cis-tetradec-7-enoyl-[acyl-carrier protein] (n-C14:1) → 3-oxo-cis-palm-9-eoyl-[acyl-carrier protein] + Acyl carrier protein + CO2  (cytosol)
   Genes: fabB

37. 3-oxoacyl-[acyl-carrier-protein] reductase (n-C16:1) (3OAR161), EC 1.1.1.100
   3-oxo-cis-palm-9-eoyl-[acyl-carrier protein] + H+ + Nicotinamide adenine dinucleotide phosphate - reduced → (R)-3-hydroxy-cis-palm-9-eoyl-[acyl-carrier protein] + Nicotinamide adenine dinucleotide phosphate  (cytosol)
   Genes: fabG

38. 3-hydroxyacyl-[acyl-carrier-protein] dehydratase (n-C16:1) (3HAD161), EC 4.2.1.61
   (R)-3-hydroxy-cis-palm-9-eoyl-[acyl-carrier protein] → H2O + Trans-3-cis-9-palmitoleoyl-[acyl-carrier protein]  (cytosol)
   Genes: fabZ or fabA

39. Enoyl-[acyl-carrier-protein] reductase (NADH) (n-C16:1) (EAR161x), EC 1.3.1.9
   H+ + Nicotinamide adenine dinucleotide - reduced + Trans-3-cis-9-palmitoleoyl-[acyl-carrier protein] → Cis-hexadec-9-enoyl-[acyl-carrier protein] (n-C16:1) + Nicotinamide adenine dinucleotide  (cytosol)
   Genes: fabI

40. 3-oxoacyl-[acyl-carrier-protein] synthase (n-C18:1) (3OAS181), EC 2.3.1.179
   H+ + Cis-hexadec-9-enoyl-[acyl-carrier protein] (n-C16:1) + Malonyl-[acyl-carrier protein] → 3-oxo-cis-vacc-11-enoyl-[acyl-carrier protein] + Acyl carrier protein + CO2  (cytosol)
   Genes: fabF

41. 3-oxoacyl-[acyl-carrier-protein] reductase (n-C18:1) (3OAR181), EC 1.1.1.100
   3-oxo-cis-vacc-11-enoyl-[acyl-carrier protein] + H+ + Nicotinamide adenine dinucleotide phosphate - reduced → (R)-3-hydroxy-cis-vacc-11-enoyl-[acyl-carrier protein] + Nicotinamide adenine dinucleotide phosphate  (cytosol)
   Genes: fabG

42. 3-hydroxyacyl-[acyl-carrier-protein] dehydratase (n-C18:1) (3HAD181), EC 4.2.1.61
   (R)-3-hydroxy-cis-vacc-11-enoyl-[acyl-carrier protein] → H2O + Trans-3-cis-11-vacceoyl-[acyl-carrier protein]  (cytosol)
   Genes: fabA or fabZ

43. Enoyl-[acyl-carrier-protein] reductase (NADH) (n-C18:1) (EAR181x), EC 1.3.1.9
   H+ + Nicotinamide adenine dinucleotide - reduced + Trans-3-cis-11-vacceoyl-[acyl-carrier protein] → Nicotinamide adenine dinucleotide + Cis-octadec-11-enoyl-[acyl-carrier protein] (n-C18:1)  (cytosol)
   Genes: fabI

44. Enoyl-[acyl-carrier-protein] reductase (NADPH) (n-C18:1) (EAR181y), EC 1.3.1.10
   H+ + Nicotinamide adenine dinucleotide phosphate - reduced + Trans-3-cis-11-vacceoyl-[acyl-carrier protein] → Nicotinamide adenine dinucleotide phosphate + Cis-octadec-11-enoyl-[acyl-carrier protein] (n-C18:1)  (cytosol)
   Genes: fabI

45. Acyl-[acyl-carrier-protein] synthetase  (n-C16:0) (AACPS3), EC 6.2.1.20
   Acyl carrier protein + ATP + Hexadecanoate (n-C16:0) → AMP + Palmitoyl-ACP (n-C16:0ACP) + Diphosphate  (cytosol)
   Genes: aas and acpP

46. Fatty-acyl-ACP hydrolase (FA160ACPHi), EC 3.1.2.14
   H2O + Palmitoyl-ACP (n-C16:0ACP) → Acyl carrier protein + H+ + Hexadecanoate (n-C16:0)  (cytosol)
   Genes: acpH

47. Acyl-[acyl-carrier-protein] synthetase  (n-C16:1) (AACPS4)
   Acyl carrier protein + ATP + Hexadecenoate (n-C16:1) → AMP + Cis-hexadec-9-enoyl-[acyl-carrier protein] (n-C16:1) + Diphosphate  (cytosol)
   Genes: aas and acpP

48. Fatty-acyl-ACP hydrolase (FA161ACPHi), EC 3.1.2.14
   H2O + Cis-hexadec-9-enoyl-[acyl-carrier protein] (n-C16:1) → Acyl carrier protein + H+ + Hexadecenoate (n-C16:1)  (cytosol)
   Genes: acpH

49. Acyl-[acyl-carrier-protein] synthetase  (n-C18:1) (AACPS5)
   Acyl carrier protein + ATP + Octadecenoate (n-C18:1) → AMP + Cis-octadec-11-enoyl-[acyl-carrier protein] (n-C18:1) + Diphosphate  (cytosol)
   Genes: aas and acpP

50. Acyl-[acyl-carrier-protein] synthetase  (n-C18:0) (AACPS6), EC 6.2.1.20
   Acyl carrier protein + ATP + Octadecanoate (n-C18:0) → AMP + Octadecanoyl-ACP (n-C18:0ACP) + Diphosphate  (cytosol)
   Genes: aas and acpP

51. Acyl-[acyl-carrier-protein] synthetase  (n-C12:0) (AACPS7), EC 6.2.1.
   Acyl carrier protein + ATP + Dodecanoate (n-C12:0) → AMP + Dodecanoyl-ACP (n-C12:0ACP) + Diphosphate  (cytosol)
   Genes: aas and acpP

52. Fatty-acyl-ACP hydrolase (FA120ACPHi), EC 3.1.2.21
   Dodecanoyl-ACP (n-C12:0ACP) + H2O → Acyl carrier protein + Dodecanoate (n-C12:0) + H+  (cytosol)
   Genes: acpH

53. Acyl-[acyl-carrier-protein] synthetase  (n-C10:0) (AACPS8), EC 6.2.1.20
   Acyl carrier protein + ATP + Decanoate (n-C10:0) → AMP + Decanoyl-ACP (n-C10:0ACP) + Diphosphate  (cytosol)
   Genes: aas and acpP

54. Fatty-acyl-ACP hydrolase (FA100ACPHi), EC 3.1.2.21
   Decanoyl-ACP (n-C10:0ACP) + H2O → Acyl carrier protein + Decanoate (n-C10:0) + H+  (cytosol)
   Genes: acpH

55. Acyl-[acyl-carrier-protein] synthetase  (n-C8:0) (AACPS9), EC 6.2.1.
   Acyl carrier protein + ATP + Octanoate (n-C8:0) → AMP + Octanoyl-ACP (n-C8:0ACP) + Diphosphate  (cytosol)
   Genes: aas and acpP

56. Fatty-acyl-ACP hydrolase (FA80ACPHi), EC 3.1.2.21
   H2O + Octanoyl-ACP (n-C8:0ACP) → Acyl carrier protein + H+ + Octanoate (n-C8:0)  (cytosol)
   Genes: acpH

57. Enoyl-[acyl-carrier-protein] reductase (NADPH) (n-C16:1) (EAR161y), EC 1.3.1.10
   H+ + Nicotinamide adenine dinucleotide phosphate - reduced + Trans-3-cis-9-palmitoleoyl-[acyl-carrier protein] → Cis-hexadec-9-enoyl-[acyl-carrier protein] (n-C16:1) + Nicotinamide adenine dinucleotide phosphate  (cytosol)
   Genes: fabI

58. Fatty-acyl-ACP hydrolase (FA141ACPHi), EC 3.1.2.14
   H2O + Cis-tetradec-7-enoyl-[acyl-carrier protein] (n-C14:1) → Acyl carrier protein + H+ + Tetradecenoate (n-C14:1)  (cytosol)
   Genes: acpH

59. Enoyl-[acyl-carrier-protein] reductase (NADPH) (n-C16:0) (EAR160y), EC 1.3.1.10
   H+ + Nicotinamide adenine dinucleotide phosphate - reduced + Trans-Hexadec-2-enoyl-[acyl-carrier protein] → Nicotinamide adenine dinucleotide phosphate + Palmitoyl-ACP (n-C16:0ACP)  (cytosol)
   Genes: fabI

60. Enoyl-[acyl-carrier-protein] reductase (NADPH) (n-C14:0) (EAR140y), EC 2.3.1.86
   H+ + Nicotinamide adenine dinucleotide phosphate - reduced + Trans-Tetradec-2-enoyl-[acyl-carrier protein] → Myristoyl-ACP (n-C14:0ACP) + Nicotinamide adenine dinucleotide phosphate  (cytosol)
   Genes: fabI

61. Enoyl-[acyl-carrier-protein] reductase (NADPH) (n-C12:0) (EAR120y), EC 2.3.1.86
   H+ + Nicotinamide adenine dinucleotide phosphate - reduced + Trans-Dodec-2-enoyl-[acyl-carrier protein] → Dodecanoyl-ACP (n-C12:0ACP) + Nicotinamide adenine dinucleotide phosphate  (cytosol)
   Genes: fabI

62. Enoyl-[acyl-carrier-protein] reductase (NADPH) (n-C10:0) (EAR100y), EC 2.3.1.86
   H+ + Nicotinamide adenine dinucleotide phosphate - reduced + Trans-Dec-2-enoyl-[acyl-carrier protein] → Decanoyl-ACP (n-C10:0ACP) + Nicotinamide adenine dinucleotide phosphate  (cytosol)
   Genes: fabI

63. Trans-2-decenoyl-ACP isomerase (T2DECAI)
   Trans-Dec-2-enoyl-[acyl-carrier protein] ⇌ Cis-dec-3-enoyl-[acyl-carrier protein] (n-C10:1)  (cytosol)
   Genes: fabA

64. 3-oxoacyl-[acyl-carrier-protein] synthase (n-C12:1) (3OAS121), EC 2.3.1.41
   Cis-dec-3-enoyl-[acyl-carrier protein] (n-C10:1) + H+ + Malonyl-[acyl-carrier protein] → 3-oxo-cis-dodec-5-enoyl-[acyl-carrier protein] + Acyl carrier protein + CO2  (cytosol)
   Genes: fabB

65. 3-oxoacyl-[acyl-carrier-protein] reductase (n-C12:1) (3OAR121), EC 1.1.1.100
   3-oxo-cis-dodec-5-enoyl-[acyl-carrier protein] + H+ + Nicotinamide adenine dinucleotide phosphate - reduced → (R)-3-hydroxy-cis-dodec-5-enoyl-[acyl-carrier protein] + Nicotinamide adenine dinucleotide phosphate  (cytosol)
   Genes: fabG

66. 3-hydroxyacyl-[acyl-carrier-protein] dehydratase (n-C12:1) (3HAD121), EC 4.2.1.61
   (R)-3-hydroxy-cis-dodec-5-enoyl-[acyl-carrier protein] → H2O + Trans-3-cis-5-dodecenoyl-[acyl-carrier protein]  (cytosol)
   Genes: fabZ or fabA

67. Enoyl-[acyl-carrier-protein] reductase (NADH) (n-C12:1) (EAR121x), EC 1.3.1.9
   H+ + Nicotinamide adenine dinucleotide - reduced + Trans-3-cis-5-dodecenoyl-[acyl-carrier protein] → Cis-dodec-5-enoyl-[acyl-carrier protein] (n-C12:1) + Nicotinamide adenine dinucleotide  (cytosol)
   Genes: fabI

68. 3-oxoacyl-[acyl-carrier-protein] synthase (n-C14:1) (3OAS141), EC 2.3.1.41
   Cis-dodec-5-enoyl-[acyl-carrier protein] (n-C12:1) + H+ + Malonyl-[acyl-carrier protein] → 3-oxo-cis-myristol-7-eoyl-[acyl-carrier protein] + Acyl carrier protein + CO2  (cytosol)
   Genes: fabB

69. 3-oxoacyl-[acyl-carrier-protein] reductase (n-C14:1) (3OAR141), EC 1.1.1.100
   3-oxo-cis-myristol-7-eoyl-[acyl-carrier protein] + H+ + Nicotinamide adenine dinucleotide phosphate - reduced → (R)-3-hydroxy-cis-myristol-7-eoyl-[acyl-carrier protein] + Nicotinamide adenine dinucleotide phosphate  (cytosol)
   Genes: fabG

70. 3-hydroxyacyl-[acyl-carrier-protein] dehydratase (n-C14:1) (3HAD141), EC 4.2.1.61
   (R)-3-hydroxy-cis-myristol-7-eoyl-[acyl-carrier protein] → H2O + Trans-3-cis-7-myristoleoyl-[acyl-carrier protein]  (cytosol)
   Genes: fabA or fabZ

71. Enoyl-[acyl-carrier-protein] reductase (NADH) (n-C14:1) (EAR141x), EC 1.3.1.9
   H+ + Nicotinamide adenine dinucleotide - reduced + Trans-3-cis-7-myristoleoyl-[acyl-carrier protein] → Nicotinamide adenine dinucleotide + Cis-tetradec-7-enoyl-[acyl-carrier protein] (n-C14:1)  (cytosol)
   Genes: fabI

72. Enoyl-[acyl-carrier-protein] reductase (NADPH) (n-C14:1) (EAR141y), EC 1.3.1.10
   H+ + Nicotinamide adenine dinucleotide phosphate - reduced + Trans-3-cis-7-myristoleoyl-[acyl-carrier protein] → Nicotinamide adenine dinucleotide phosphate + Cis-tetradec-7-enoyl-[acyl-carrier protein] (n-C14:1)  (cytosol)
   Genes: fabI

73. Enoyl-[acyl-carrier-protein] reductase (NADPH) (n-C12:1) (EAR121y), EC 1.3.1.10
   H+ + Nicotinamide adenine dinucleotide phosphate - reduced + Trans-3-cis-5-dodecenoyl-[acyl-carrier protein] → Cis-dodec-5-enoyl-[acyl-carrier protein] (n-C12:1) + Nicotinamide adenine dinucleotide phosphate  (cytosol)
   Genes: fabI

74. Enoyl-[acyl-carrier-protein] reductase (NADPH) (n-C8:0) (EAR80y), EC 2.3.1.86
   H+ + Nicotinamide adenine dinucleotide phosphate - reduced + Trans-Oct-2-enoyl-[acyl-carrier protein] → Nicotinamide adenine dinucleotide phosphate + Octanoyl-ACP (n-C8:0ACP)  (cytosol)
   Genes: fabI

75. Enoyl-[acyl-carrier-protein] reductase (NADPH) (n-C6:0) (EAR60y), EC 2.3.1.86
   H+ + Nicotinamide adenine dinucleotide phosphate - reduced + Trans-Hex-2-enoyl-[acyl-carrier protein] → Hexanoyl-ACP (n-C6:0ACP) + Nicotinamide adenine dinucleotide phosphate  (cytosol)
   Genes: fabI

76. Enoyl-[acyl-carrier-protein] reductase (NADPH) (n-C4:0) (EAR40y), EC 2.3.1.86
   But-2-enoyl-[acyl-carrier protein] + H+ + Nicotinamide adenine dinucleotide phosphate - reduced → Butyryl-ACP (n-C4:0ACP) + Nicotinamide adenine dinucleotide phosphate  (cytosol)
   Genes: fabI

77. D-alanine-D-alanine ligase (reversible) (ALAALAr), EC 6.3.2.4
   2 D-Alanine + ATP ⇌ ADP + D-Alanyl-D-alanine + H+ + Phosphate  (cytosol)
   Genes: ddlA or ddlB

78. UDP-N-acetylmuramoyl-L-alanyl-D-glutamyl-meso-2,6-diaminopimeloyl-D-alanyl-D-alanine synthetase (UGMDDS), EC 6.3.2.10
   D-Alanyl-D-alanine + ATP + UDP-N-acetylmuramoyl-L-alanyl-D-gamma-glutamyl-meso-2,6-diaminopimelate → ADP + H+ + Phosphate + UDP-N-acetylmuramoyl-L-alanyl-D-glutamyl-meso-2,6-diaminopimeloyl-D-alanyl-D-alanine  (cytosol)
   Genes: murF

79. Phospho-N-acetylmuramoyl-pentapeptide-transferase (meso-2,6-diaminopimelate) (PAPPT3), EC 2.7.8.13
   Undecaprenyl phosphate + UDP-N-acetylmuramoyl-L-alanyl-D-glutamyl-meso-2,6-diaminopimeloyl-D-alanyl-D-alanine → Undecaprenyl-diphospho-N-acetylmuramoyl-L-alanyl-D-glutamyl-meso-2,6-diaminopimeloyl-D-alanyl-D-alanine + UMP  (cytosol)
   Genes: mraY

80. UDP-N-acetylglucosamine-N-acetylmuramyl-(pentapeptide)pyrophosphoryl-undecaprenol N-acetylglucosamine transferase (UAGPT3), EC 2.4.1.227
   UDP-N-acetyl-D-glucosamine + Undecaprenyl-diphospho-N-acetylmuramoyl-L-alanyl-D-glutamyl-meso-2,6-diaminopimeloyl-D-alanyl-D-alanine → H+ + Undecaprenyl-diphospho-N-acetylmuramoyl-(N-acetylglucosamine)-L-ala-D-glu-meso-2,6-diaminopimeloyl-D-ala-D-ala + UDP  (cytosol)
   Genes: murG

81. Ethanolamine ammonia-lyase (ETHAAL), EC 4.3.1.7
   Ethanolamine → Acetaldehyde + Ammonium  (cytosol)
   Genes: eutC and eutB

82. Fatty-acid-CoA ligase (decanoate transport via vectoral Co-A coupling) (FACOAL100t2pp)
   ATP [cytosol] + Coenzyme A [cytosol] + Decanoate (n-C10:0) [periplasm] + H+ [periplasm] → AMP [cytosol] + Decanoyl-CoA (n-C10:0CoA) [cytosol] + H+ [cytosol] + Diphosphate [cytosol]
   Genes: fadD or fadK

83. Fatty-acid-CoA thioesterase (decanoate) (FACOAE100), EC 3.1.2.2
   Decanoyl-CoA (n-C10:0CoA) + H2O → Coenzyme A + Decanoate (n-C10:0) + H+  (cytosol)
   Genes: tesB

84. Fatty-acid-CoA ligase (dodecanoate transport via vectoral Co-A coupling) (FACOAL120t2pp)
   ATP [cytosol] + Coenzyme A [cytosol] + Dodecanoate (n-C12:0) [periplasm] + H+ [periplasm] → AMP [cytosol] + Dodecanoyl-CoA (n-C12:0CoA) [cytosol] + H+ [cytosol] + Diphosphate [cytosol]
   Genes: fadK or fadD

85. Fatty-acid-CoA thioesterase (dodecanoate) (FACOAE120), EC 3.1.2.2
   Dodecanoyl-CoA (n-C12:0CoA) + H2O → Coenzyme A + Dodecanoate (n-C12:0) + H+  (cytosol)
   Genes: tesB

86. Fatty-acid-CoA ligase (tetradecanoate transport via vectoral Co-A coupling) (FACOAL140t2pp)
   ATP [cytosol] + Coenzyme A [cytosol] + H+ [periplasm] + Tetradecanoate (n-C14:0) [periplasm] → AMP [cytosol] + H+ [cytosol] + Diphosphate [cytosol] + Tetradecanoyl-CoA (n-C14:0CoA) [cytosol]
   Genes: fadK or fadD

87. Fatty-acid-CoA thioesterase (tetradecanoate) (FACOAE140), EC 3.1.2.2
   H2O + Tetradecanoyl-CoA (n-C14:0CoA) → Coenzyme A + H+ + Tetradecanoate (n-C14:0)  (cytosol)
   Genes: tesB

88. Fatty-acid-CoA ligase (tetradecenoate transport via vectoral Co-A coupling) (FACOAL141t2pp)
   ATP [cytosol] + Coenzyme A [cytosol] + H+ [periplasm] + Tetradecenoate (n-C14:1) [periplasm] → AMP [cytosol] + H+ [cytosol] + Diphosphate [cytosol] + Tetradecenoyl-CoA (n-C14:1CoA) [cytosol]
   Genes: fadK or fadD

89. Fatty-acid-CoA thioesterase (tetradecenoate) (FACOAE141)
   H2O + Tetradecenoyl-CoA (n-C14:1CoA) → Coenzyme A + H+ + Tetradecenoate (n-C14:1)  (cytosol)
   Genes: tesB

90. Fatty-acid-CoA ligase (hexadecanoate transport via vectoral Co-A coupling) (FACOAL160t2pp)
   ATP [cytosol] + Coenzyme A [cytosol] + H+ [periplasm] + Hexadecanoate (n-C16:0) [periplasm] → AMP [cytosol] + H+ [cytosol] + Palmitoyl-CoA (n-C16:0CoA) [cytosol] + Diphosphate [cytosol]
   Genes: fadK or fadD

91. Fatty-acid-CoA thioesterase (hexadecanoate) (FACOAE160), EC 3.1.2.2, 3.1.2.22
   H2O + Palmitoyl-CoA (n-C16:0CoA) → Coenzyme A + H+ + Hexadecanoate (n-C16:0)  (cytosol)
   Genes: tesB

92. Fatty-acid-CoA ligase (hexadecenoate transport via vectoral Co-A coupling) (FACOAL161t2pp)
   ATP [cytosol] + Coenzyme A [cytosol] + H+ [periplasm] + Hexadecenoate (n-C16:1) [periplasm] → AMP [cytosol] + H+ [cytosol] + Hexadecenoyl-CoA (n-C16:1CoA) [cytosol] + Diphosphate [cytosol]
   Genes: fadD or fadK

93. Fatty-acid-CoA thioesterase (hexadecenoate) (FACOAE161)
   H2O + Hexadecenoyl-CoA (n-C16:1CoA) → Coenzyme A + H+ + Hexadecenoate (n-C16:1)  (cytosol)
   Genes: tesB

94. Fatty-acid-CoA ligase (octadecanoate transport via vectoral Co-A coupling) (FACOAL180t2pp)
   ATP [cytosol] + Coenzyme A [cytosol] + H+ [periplasm] + Octadecanoate (n-C18:0) [periplasm] → AMP [cytosol] + H+ [cytosol] + Diphosphate [cytosol] + Stearoyl-CoA (n-C18:0CoA) [cytosol]
   Genes: fadK or fadD

95. Fatty-acid-CoA thioesterase (octadecanoate) (FACOAE180), EC 3.1.2.2
   H2O + Stearoyl-CoA (n-C18:0CoA) → Coenzyme A + H+ + Octadecanoate (n-C18:0)  (cytosol)
   Genes: tesB

96. Fatty-acid-CoA ligase (octadecenoate transport via vectoral Co-A coupling) (FACOAL181t2pp)
   ATP [cytosol] + Coenzyme A [cytosol] + H+ [periplasm] + Octadecenoate (n-C18:1) [periplasm] → AMP [cytosol] + H+ [cytosol] + Octadecenoyl-CoA (n-C18:1CoA) [cytosol] + Diphosphate [cytosol]
   Genes: fadD or fadK

97. Fatty-acid-CoA thioesterase (octadecenoate) (FACOAE181)
   H2O + Octadecenoyl-CoA (n-C18:1CoA) → Coenzyme A + H+ + Octadecenoate (n-C18:1)  (cytosol)
   Genes: tesB

98. Fatty-acid-CoA ligase (hexanoate transport via vectoral Co-A coupling) (FACOAL60t2pp)
   ATP [cytosol] + Coenzyme A [cytosol] + H+ [periplasm] + Hexanoate (n-C6:0) [periplasm] → AMP [cytosol] + H+ [cytosol] + Hexanoyl-CoA (n-C6:0CoA) [cytosol] + Diphosphate [cytosol]
   Genes: fadD or fadK

99. Fatty-acid-CoA thioesterase (hexanoate) (FACOAE60)
   H2O + Hexanoyl-CoA (n-C6:0CoA) → Coenzyme A + H+ + Hexanoate (n-C6:0)  (cytosol)
   Genes: tesB

100. Fatty-acid-CoA ligase (octanoate transport via vectoral Co-A coupling) (FACOAL80t2pp)
   ATP [cytosol] + Coenzyme A [cytosol] + H+ [periplasm] + Octanoate (n-C8:0) [periplasm] → AMP [cytosol] + H+ [cytosol] + Octanoyl-CoA (n-C8:0CoA) [cytosol] + Diphosphate [cytosol]
   Genes: fadD or fadK

101. Fatty-acid-CoA thioesterase (octanoate) (FACOAE80)
   H2O + Octanoyl-CoA (n-C8:0CoA) → Coenzyme A + H+ + Octanoate (n-C8:0)  (cytosol)
   Genes: tesB

102. Glucosamine-1-phosphate N-acetyltransferase (G1PACT), EC 2.3.1.157, 2.3.1.4
   Acetyl-CoA + D-Glucosamine 1-phosphate → N-Acetyl-D-glucosamine 1-phosphate + Coenzyme A + H+  (cytosol)
   Genes: glmU

103. UDP-N-acetylglucosamine diphosphorylase (UAGDP), EC 2.7.7.23
   N-Acetyl-D-glucosamine 1-phosphate + H+ + UTP → Diphosphate + UDP-N-acetyl-D-glucosamine  (cytosol)
   Genes: glmU

104. UDP-N-acetylglucosamine:undecaprenylphosphate N-acetylglucosamine -1-phosphate transferase (ACGAMT)
   UDP-N-acetyl-D-glucosamine + Undecaprenyl phosphate → UMP + Undecaprenyl diphospho N-acetyl-glucosamine  (cytosol)
   Genes: wecA

105. UDP-N-acetyl-D-mannosaminuronic acid transferase (ACMAMUT), EC 2.4.1.180
   UDP-N-acetyl-D-mannosaminouronate + Undecaprenyl diphospho N-acetyl-glucosamine → H+ + UDP + Undecaprenyl-diphospho-N-acetylglucosamine-N-acetylmannosaminuronate  (cytosol)
   Genes: rffM

106. DTDP-N-4-acetamido-4,6-dideoxy-D-galactose transferase (AADDGT), EC 2.4.1.325
   DTDP-4-acetamido-4,6-dideoxy-D-galactose + Undecaprenyl-diphospho-N-acetylglucosamine-N-acetylmannosaminuronate → DTDP + H+ + Undecaprenyl-diphospho N-acetylglucosamine-N-acetylmannosaminuronate-N-acetamido-4,6-dideoxy-D-galactose  (cytosol)
   Genes: wecF

107. UDP-N-acetylglucosamine 2-epimerase (UAG2E), EC 5.1.3.14
   UDP-N-acetyl-D-glucosamine ⇌ UDP-N-acetyl-D-mannosamine  (cytosol)
   Genes: wecB

108. UDP-N-acetyl-D-mannosamine oxidoreductase (UACMAMO), EC 1.1.1.336
   H2O + 2 Nicotinamide adenine dinucleotide + UDP-N-acetyl-D-mannosamine → 3 H+ + 2 Nicotinamide adenine dinucleotide - reduced + UDP-N-acetyl-D-mannosaminouronate  (cytosol)
   Genes: wecC

109. UDP-N-acetylglucosamine 1-carboxyvinyltransferase (UAGCVT), EC 2.5.1.7
   Phosphoenolpyruvate + UDP-N-acetyl-D-glucosamine → Phosphate + UDP-N-acetyl-3-O-(1-carboxyvinyl)-D-glucosamine  (cytosol)
   Genes: murA

110. UDP-N-acetylenolpyruvoylglucosamine reductase (UAPGR), EC 1.3.1.98
   H+ + Nicotinamide adenine dinucleotide phosphate - reduced + UDP-N-acetyl-3-O-(1-carboxyvinyl)-D-glucosamine → Nicotinamide adenine dinucleotide phosphate + UDP-N-acetylmuramate  (cytosol)
   Genes: murB

111. UDP-N-acetylmuramoyl-L-alanine synthetase (UAMAS), EC 6.3.2.8
   L-Alanine + ATP + UDP-N-acetylmuramate → ADP + H+ + Phosphate + UDP-N-acetylmuramoyl-L-alanine  (cytosol)
   Genes: murC

112. UDP-N-acetylmuramoyl-L-alanyl-D-glutamate synthetase (UAMAGS), EC 6.3.2.9
   ATP + D-Glutamate + UDP-N-acetylmuramoyl-L-alanine → ADP + H+ + Phosphate + UDP-N-acetylmuramoyl-L-alanyl-D-glutamate  (cytosol)
   Genes: murD

113. UDP-N-acetylmuramoyl-L-alanyl-D-glutamyl-meso-2,6-diaminopimelate synthetase (UAAGDS), EC 6.3.2.13
   Meso-2,6-Diaminoheptanedioate + ATP + UDP-N-acetylmuramoyl-L-alanyl-D-glutamate → ADP + H+ + Phosphate + UDP-N-acetylmuramoyl-L-alanyl-D-gamma-glutamyl-meso-2,6-diaminopimelate  (cytosol)
   Genes: murE

114. Glucose-1-phosphate thymidylyltransferase (G1PTT), EC 2.7.7.24
   DTTP + D-Glucose 1-phosphate + H+ → DTDPglucose + Diphosphate  (cytosol)
   Genes: rfbA or rffH

115. DTDPglucose 4,6-dehydratase (TDPGDH), EC 4.2.1.46
   DTDPglucose → DTDP-4-dehydro-6-deoxy-D-glucose + H2O  (cytosol)
   Genes: rffG or rfbB

116. DTDP-4-amino-4,6-dideoxy-D-glucose transaminase (TDPAGTA), EC 2.6.1.59
   DTDP-4-dehydro-6-deoxy-D-glucose + L-Glutamate → 2-Oxoglutarate + DTDP-4-amino-4,6-dideoxy-D-galactose  (cytosol)
   Genes: wecE

117. DTDP-4-amino-4,6-dideoxy-D-glucose acetyltransferase (TDPADGAT), EC 2.3.1.210
   Acetyl-CoA + DTDP-4-amino-4,6-dideoxy-D-galactose → Coenzyme A + DTDP-4-acetamido-4,6-dideoxy-D-galactose + H+  (cytosol)
   Genes: rffC

118. DTDP-4-dehydrorhamnose 3,5-epimerase (TDPDRE), EC 5.1.3.13
   DTDP-4-dehydro-6-deoxy-D-glucose → DTDP-4-dehydro-6-deoxy-L-mannose  (cytosol)
   Genes: rfbC

119. DTDP-4-dehydrorhamnose reductase (TDPDRR), EC 1.1.1.133
   DTDP-4-dehydro-6-deoxy-L-mannose + H+ + Nicotinamide adenine dinucleotide phosphate - reduced → DTDP-L-rhamnose + Nicotinamide adenine dinucleotide phosphate  (cytosol)
   Genes: rfbD

120. UTP-glucose-1-phosphate uridylyltransferase (irreversible) (GALUi), EC 2.7.7.64, 2.7.7.9
   D-Glucose 1-phosphate + H+ + UTP → Diphosphate + UDPglucose  (cytosol)
   Genes: galU

121. UDPglucose 6-dehydrogenase (UDPGD), EC 1.1.1.22
   H2O + 2 Nicotinamide adenine dinucleotide + UDPglucose → 3 H+ + 2 Nicotinamide adenine dinucleotide - reduced + UDP-D-glucuronate  (cytosol)
   Genes: ugd

122. Glutamine-fructose-6-phosphate transaminase (GF6PTA), EC 2.6.1.16
   D-Fructose 6-phosphate + L-Glutamine → D-Glucosamine 6-phosphate + L-Glutamate  (cytosol)
   Genes: glmS

123. Phosphoglucosamine mutase (PGAMT), EC 5.4.2.10
   D-Glucosamine 1-phosphate ⇌ D-Glucosamine 6-phosphate  (cytosol)
   Genes: glmM

124. Glutamate racemase (GLUR), EC 5.1.1.3
   D-Glutamate ⇌ L-Glutamate  (cytosol)
   Genes: murI

125. Myo-inositol 1-phosphatase (MI1PP), EC 3.1.3.25
   H2O + 1D-myo-Inositol 1-phosphate → Myo-Inositol + Phosphate  (cytosol)
   Genes: suhB

126. Undecaprenyl-diphosphatase (UDCPDP)
   H2O + Undecaprenyl diphosphate → H+ + Phosphate + Undecaprenyl phosphate  (cytosol)
   Genes: ybjG or pgpB or bacA

127. Undecaprenyl-diphosphatase (periplasm) (UDCPDPpp)
   H2O + Undecaprenyl diphosphate → H+ + Phosphate + Undecaprenyl phosphate  (periplasm)
   Genes: pgpB or bacA or ybjG

128. UDPgalactopyranose mutase (UDPGALM), EC 5.4.99.9
   UDPgalactose → UDP-D-galacto-1,4-furanose  (cytosol)
   Genes: glf

129. GDP-4-dehydro-6-deoxy-D-mannose epimerase (GDMANE), EC 5
   GDP-4-dehydro-6-deoxy-D-mannose → GDP-4-oxo-L-fucose  (cytosol)
   Genes: fcl

130. GDP-4-oxo-L-fucose reductase (GOFUCR), EC 1.1.1.271
   GDP-4-oxo-L-fucose + H+ + Nicotinamide adenine dinucleotide phosphate - reduced → GDP-L-fucose + Nicotinamide adenine dinucleotide phosphate  (cytosol)
   Genes: fcl

131. GDP-mannose mannosyl hydrolase (GDPMNH)
   GDP-D-mannose + H2O → GDP + H+ + D-Mannose  (cytosol)
   Genes: gmm

132. GDP-mannose phyrophosphatase (GDPMNP), EC 3.6.1.-, 3.6.1.21
   GDP-D-mannose + H2O → GMP + 2 H+ + D-Mannose 1-phosphate  (cytosol)
   Genes: nudK

133. Mannose-1-phosphate guanylyltransferase (GDP) (MAN1PT2), EC 2.7.7.22
   GDP + H+ + D-Mannose 1-phosphate → GDP-D-mannose + Phosphate  (cytosol)
   Genes: cpsB

134. GDP-D-mannose dehydratase (GMAND), EC 4.2.1.47
   GDP-D-mannose → GDP-4-dehydro-6-deoxy-D-mannose + H2O  (cytosol)
   Genes: gmd